One subsystem of Path2Models BMID000000140738, a genome-scale metabolic model of Yersinia pestis A1122: 2 reactions and 1 gene.
The model assigns no subsystems; reactions are grouped by the KEGG pathway of their KEGG reaction, so a group may be only a fragment of its pathway. Arrows are two-way because the pipeline did not curate directions.

1. R07809_c, EC 3.2.1.52
   H2O + MNXM9280 <-> N-acetyl-D-galactosamine + MNXM9325  (intracellular)
   Genes: A1122_12930

2. R07810_c, EC 3.2.1.52
   H2O + MNXM7904 <-> N-acetyl-D-galactosamine + MNXM9325  (intracellular)
   Genes: A1122_12930

Subsystem: Glycosaminoglycan degradation